One subsystem of E. coli iJR904 (bioasp/meneco-pp), a genome-scale metabolic model of an organism or community that the file does not name: 7 reactions.
The model file names no subsystems; reactions are grouped by the subsystem or pathway that their identifiers have in BiGG, VMH, KEGG or MetaCyc, so a group may be only a fragment of its pathway.

1. Aspartate kinase, EC 2.7.2.4
   asp-L + ATP C10H12N5O13P3 ⇌ ADP C10H12N5O10P2 + 4-Phospho-L-aspartate  (cytosol)

2. Aspartate-semialdehyde dehydrogenase, EC 1.2.1.11
   L-Aspartate 4-semialdehyde + NADP+ + Phosphate ⇌ H+ + NADPH + 4-Phospho-L-aspartate  (cytosol)

3. Homoserine dehydrogenase (NADPH), EC 1.1.1.3
   hom-L + NADP+ ⇌ H+ + NADPH + L-Aspartate 4-semialdehyde  (cytosol)

4. Phospho-L-threonine phosphatase (periplasmic), EC 3.1.3
   H2O + L-Threonine O-3-phosphate → Phosphate + thr-L  (periplasm)

5. Succinyl-diaminopimelate desuccinylase, EC 3.5.1.18
   H2O + N-Succinyl-LL-2,6-diaminoheptanedioate → Succinate + 26dap-LL  (cytosol)

6. Succinyldiaminopimelate transaminase, EC 2.6.1.17
   2-Oxoglutarate + N-Succinyl-LL-2,6-diaminoheptanedioate ⇌ glu-L + N-Succinyl-2-L-amino-6-oxoheptanedioate  (cytosol)

7. Tetrahydrodipicolinate succinylase, EC 2.3.1.117
   H2O + Succinyl-CoA + 2,3,4,5-Tetrahydrodipicolinate → N-Succinyl-2-L-amino-6-oxoheptanedioate + CoA  (cytosol)

Subsystem: Threonine and Lysine Metabolism